GCF_964239495.1 (pascalaldo/bigg_models_data): Exchange and demand reactions
Organism: an organism or community that the file does not name
6 reactions.

Boundary reactions, extracellular space, both ways: 5-Dehydro-D-gluconate; Acetoacetate; Propanoyl phosphate.
Boundary reactions, cytosol, leaves the system: 5-Methylthio-5-deoxy-D-ribulose 1-phosphate; 4-Hydroxy-benzyl alcohol; Siroheme.